One subsystem of AGORA2 Salmonella enterica subsp enterica serovar Paratyphi A str GXS2268, a genome-scale metabolic model of Salmonella enterica subsp enterica serovar Paratyphi A str GXS2268, version 2.01: 15 reactions and 9 genes.

1. 1-deoxy-D-xylulose 5-phosphate synthase, EC 4.1.3.37
   Glyceraldehyde 3-phosphate + H+ + Pyruvate => CO2 + 1-deoxy-D-xylulose 5-phosphate  (cytosol)
   Genes: 1072568.3.2387.peg

2. 1-deoxy-D-xylulose reductoisomerase, reversible, EC 1.1.1.267
   1-deoxy-D-xylulose 5-phosphate + H+ + NADPH <=> 2-C-methyl-D-erythritol 4-phosphate + NADP+  (cytosol)
   Genes: GXSPA_RS07930

3. 2-C-methyl-D-erythritol 4-phosphate cytidylyltransferase, EC 2.7.7.60
   2-C-methyl-D-erythritol 4-phosphate + CTP + H+ => 4-(cytidine 5-diphospho)-2-C-methyl-D-erythritol + Diphosphate  (cytosol)
   Genes: GXSPA_RS19425

4. 4-(cytidine 5-diphospho)-2-C-methyl-D-erythritol kinase, EC 2.7.1.148
   4-(cytidine 5-diphospho)-2-C-methyl-D-erythritol + ATP => 2-phospho-4-(cytidine 5-diphospho)-2-C-methyl-D-erythritol + ADP + H+  (cytosol)
   Genes: GXSPA_RS11770

5. 2-C-methyl-D-erythritol 2,4-cyclodiphosphate synthase, EC 4.6.1.12
   2-phospho-4-(cytidine 5-diphospho)-2-C-methyl-D-erythritol => 2-C-methyl-D-erythritol 2,4-cyclodiphosphate + CMP  (cytosol)
   Genes: GXSPA_RS19420

6. 2C-methyl-D-erythritol 2,4 cyclodiphosphate dehydratase, EC 1.17.7.1
   2-C-methyl-D-erythritol 2,4-cyclodiphosphate + NADH => 1-hydroxy-2-methyl-2-(E)-butenyl 4-diphosphate + H2O + NAD+  (cytosol)
   Genes: GXSPA_RS08440

7. 1-hydroxy-2-methyl-2-(E)-butenyl 4-diphosphate reductase (dmpp), EC 1.17.1.2
   1-hydroxy-2-methyl-2-(E)-butenyl 4-diphosphate + H+ + NADH => Dimethylallyl diphosphate + H2O + NAD+  (cytosol)
   Genes: GXSPA_RS26810

8. 4-hydroxy-3-methylbut-2-enyl diphosphate reductase (NADP), reversible, EC 1.17.1.2
   1-hydroxy-2-methyl-2-(E)-butenyl 4-diphosphate + H+ + NADPH <=> Dimethylallyl diphosphate + H2O + NADP+  (cytosol)
   Genes: GXSPA_RS26810

9. 1-hydroxy-2-methyl-2-(E)-butenyl 4-diphosphate reductase (ipdp), EC 1.17.1.2
   1-hydroxy-2-methyl-2-(E)-butenyl 4-diphosphate + H+ + NADH => H2O + Isopentenyl diphosphate + NAD+  (cytosol)
   Genes: GXSPA_RS26810

10. geranylgeranyltranstransferase, EC 2.5.1.81
   2-trans,6-trans,10-trans-geranylgeranyl diphosphate(3-) + Isopentenyl diphosphate => all-trans-Pentaprenyl diphosphate + Diphosphate  (cytosol)
   Genes: GXSPA_RS21180

11. trans-pentaprenyltranstransferase, EC 2.5.1.90
   Isopentenyl diphosphate + all-trans-Pentaprenyl diphosphate => all-trans-Hexaprenyl diphosphate + Diphosphate  (cytosol)
   Genes: GXSPA_RS21180

12. trans-hexaprenyltranstransferase, EC 2.5.1.30
   all-trans-Hexaprenyl diphosphate + Isopentenyl diphosphate => all-trans-Heptaprenyl diphosphate + Diphosphate  (cytosol)
   Genes: GXSPA_RS21180

13. all-trans-Heptaprenyltransferase, EC 2.5.1.90
   all-trans-Heptaprenyl diphosphate + Isopentenyl diphosphate => all-trans-Octaprenyl diphosphate + Diphosphate  (cytosol)
   Genes: GXSPA_RS21180

14. isopentenyl-diphosphateNAD(P)+ oxidoreductase, EC 1.17.1.2
   1-hydroxy-2-methyl-2-(E)-butenyl 4-diphosphate + H+ + NADPH => H2O + Isopentenyl diphosphate + NADP+  (cytosol)
   Genes: GXSPA_RS26810

15. solanesyl-diphosphate:4-hydroxybenzoate nonaprenyltransferase
   4-hydroxybenzoate + all-trans-Nonaprenyl diphosphate; solanesyl diphosphate <=> Nonaprenyl-4-hydroxybenzoate + Diphosphate  (cytosol)
   Genes: GXSPA_RS25040

Genes: GXSPA_RS11770, GXSPA_RS26810, GXSPA_RS07930, 1072568.3.2387.peg, GXSPA_RS21180, GXSPA_RS08440, GXSPA_RS19420, GXSPA_RS19425, GXSPA_RS25040

Subsystem: Terpenoid backbone biosynthesis